Pathway: Metabolic pathways - Bradymonas sediminis (part 1 of 5)
KEGG pathway bsed01100
Organism: Bradymonas sediminis (Prokaryotes > Bacteria > Deltaproteobacteria > Bradymonas)
The steps and any description are KEGG's general ones. This genome's genes are matched to them by orthology.
Only part of this genome's gene assignments is listed here.
Class: Pathway map

beta-Oxidation (module M00087, complete in this genome)
1. Palmitoyl-CoA <=> trans-Hexadec-2-enoyl-CoA. Palmitoyl-CoA + FAD <=> trans-Hexadec-2-enoyl-CoA + FADH2 (R01279, EC 1.3.3.6, 1.3.8.7). Catalysed by acyl-CoA oxidase: DN745_08645; acyl-CoA dehydrogenase: DN745_17350.
2. trans-Hexadec-2-enoyl-CoA <=> (S)-3-Hydroxyhexadecanoyl-CoA. (S)-3-Hydroxyhexadecanoyl-CoA <=> trans-Hexadec-2-enoyl-CoA + H2O (R04738, EC 4.2.1.17). Catalysed by 3-hydroxyacyl-CoA dehydrogenase / enoyl-CoA hydratase / 3-hydroxybutyryl-CoA epimerase: fadJ (DN745_00535).
3. (S)-3-Hydroxyhexadecanoyl-CoA <=> 3-Oxopalmitoyl-CoA. (S)-3-Hydroxyhexadecanoyl-CoA + NAD+ <=> 3-Oxopalmitoyl-CoA + NADH + H+ (R04737, EC 1.1.1.35). Catalysed by 3-hydroxyacyl-CoA dehydrogenase / enoyl-CoA hydratase / 3-hydroxybutyryl-CoA epimerase: fadJ; 3-hydroxyacyl-CoA dehydrogenase: DN745_13875.
4. 3-Oxopalmitoyl-CoA <=> Tetradecanoyl-CoA + Acetyl-CoA. Tetradecanoyl-CoA + Acetyl-CoA <=> CoA + 3-Oxopalmitoyl-CoA (R03991, EC 2.3.1.16). Catalysed by acetyl-CoA acyltransferase: DN745_00530, DN745_13880.
5. Tetradecanoyl-CoA <=> trans-Tetradec-2-enoyl-CoA. Tetradecanoyl-CoA + FAD <=> trans-Tetradec-2-enoyl-CoA + FADH2 (R03990, EC 1.3.3.6, 1.3.8.7). Catalysed by acyl-CoA oxidase: DN745_08645; acyl-CoA dehydrogenase: DN745_17350.
6. trans-Tetradec-2-enoyl-CoA <=> (S)-3-Hydroxytetradecanoyl-CoA. (S)-3-Hydroxytetradecanoyl-CoA <=> trans-Tetradec-2-enoyl-CoA + H2O (R04740, EC 4.2.1.17). Catalysed by 3-hydroxyacyl-CoA dehydrogenase / enoyl-CoA hydratase / 3-hydroxybutyryl-CoA epimerase: fadJ.
7. (S)-3-Hydroxytetradecanoyl-CoA <=> 3-Oxotetradecanoyl-CoA. (S)-3-Hydroxytetradecanoyl-CoA + NAD+ <=> 3-Oxotetradecanoyl-CoA + NADH (R04739, EC 1.1.1.35). Catalysed by 3-hydroxyacyl-CoA dehydrogenase / enoyl-CoA hydratase / 3-hydroxybutyryl-CoA epimerase: fadJ; 3-hydroxyacyl-CoA dehydrogenase: DN745_13875.
8. 3-Oxotetradecanoyl-CoA <=> Lauroyl-CoA + Acetyl-CoA. Lauroyl-CoA + Acetyl-CoA <=> CoA + 3-Oxotetradecanoyl-CoA (R03858, EC 2.3.1.16). Catalysed by acetyl-CoA acyltransferase: DN745_00530, DN745_13880.
9. Lauroyl-CoA <=> 2-trans-Dodecenoyl-CoA. Lauroyl-CoA + FAD <=> 2-trans-Dodecenoyl-CoA + FADH2 (R03857, EC 1.3.3.6, 1.3.8.7). Catalysed by acyl-CoA oxidase: DN745_08645; acyl-CoA dehydrogenase: DN745_17350.
10. 2-trans-Dodecenoyl-CoA <=> (S)-3-Hydroxydodecanoyl-CoA. (S)-3-Hydroxydodecanoyl-CoA <=> 2-trans-Dodecenoyl-CoA + H2O (R04170, EC 4.2.1.17). Catalysed by 3-hydroxyacyl-CoA dehydrogenase / enoyl-CoA hydratase / 3-hydroxybutyryl-CoA epimerase: fadJ.
11. (S)-3-Hydroxydodecanoyl-CoA <=> 3-Oxododecanoyl-CoA. (S)-3-Hydroxydodecanoyl-CoA + NAD+ <=> 3-Oxododecanoyl-CoA + NADH + H+ (R04741, EC 1.1.1.35). Catalysed by 3-hydroxyacyl-CoA dehydrogenase / enoyl-CoA hydratase / 3-hydroxybutyryl-CoA epimerase: fadJ; 3-hydroxyacyl-CoA dehydrogenase: DN745_13875.
12. 3-Oxododecanoyl-CoA <=> Decanoyl-CoA + Acetyl-CoA. Decanoyl-CoA + Acetyl-CoA <=> CoA + 3-Oxododecanoyl-CoA (R04742, EC 2.3.1.16). Catalysed by acetyl-CoA acyltransferase: DN745_00530, DN745_13880.
13. Decanoyl-CoA <=> trans-Dec-2-enoyl-CoA. Decanoyl-CoA + FAD <=> trans-Dec-2-enoyl-CoA + FADH2 (R04754, EC 1.3.3.6, 1.3.8.7). Catalysed by acyl-CoA oxidase: DN745_08645; acyl-CoA dehydrogenase: DN745_17350.
14. trans-Dec-2-enoyl-CoA <=> (S)-Hydroxydecanoyl-CoA. (S)-Hydroxydecanoyl-CoA <=> trans-Dec-2-enoyl-CoA + H2O (R04744, EC 4.2.1.17). Catalysed by 3-hydroxyacyl-CoA dehydrogenase / enoyl-CoA hydratase / 3-hydroxybutyryl-CoA epimerase: fadJ.
15. (S)-Hydroxydecanoyl-CoA <=> 3-Oxodecanoyl-CoA. (S)-Hydroxydecanoyl-CoA + NAD+ <=> 3-Oxodecanoyl-CoA + NADH + H+ (R04743, EC 1.1.1.35). Catalysed by 3-hydroxyacyl-CoA dehydrogenase: DN745_13875.
16. 3-Oxodecanoyl-CoA <=> Octanoyl-CoA + Acetyl-CoA. Octanoyl-CoA + Acetyl-CoA <=> CoA + 3-Oxodecanoyl-CoA (R03778, EC 2.3.1.16). Catalysed by acetyl-CoA acyltransferase: DN745_00530, DN745_13880.
17. Octanoyl-CoA <=> trans-Oct-2-enoyl-CoA. Octanoyl-CoA + FAD <=> trans-Oct-2-enoyl-CoA + FADH2 (R03777, EC 1.3.3.6, 1.3.8.7). Catalysed by acyl-CoA oxidase: DN745_08645; acyl-CoA dehydrogenase: DN745_17350.
18. trans-Oct-2-enoyl-CoA <=> (S)-3-Hydroxyoctanoyl-CoA. (S)-3-Hydroxyoctanoyl-CoA <=> trans-Oct-2-enoyl-CoA + H2O (R04746, EC 4.2.1.17). Catalysed by 3-hydroxyacyl-CoA dehydrogenase / enoyl-CoA hydratase / 3-hydroxybutyryl-CoA epimerase: fadJ.
19. (S)-3-Hydroxyoctanoyl-CoA <=> 3-Oxooctanoyl-CoA. (S)-3-Hydroxyoctanoyl-CoA + NAD+ <=> 3-Oxooctanoyl-CoA + NADH + H+ (R04745, EC 1.1.1.35). Catalysed by 3-hydroxyacyl-CoA dehydrogenase / enoyl-CoA hydratase / 3-hydroxybutyryl-CoA epimerase: fadJ; 3-hydroxyacyl-CoA dehydrogenase: DN745_13875.
20. 3-Oxooctanoyl-CoA <=> Hexanoyl-CoA + Acetyl-CoA. Hexanoyl-CoA + Acetyl-CoA <=> CoA + 3-Oxooctanoyl-CoA (R04747, EC 2.3.1.16). Catalysed by acetyl-CoA acyltransferase: DN745_00530, DN745_13880.
21. Hexanoyl-CoA <=> trans-Hex-2-enoyl-CoA. Hexanoyl-CoA + FAD <=> trans-Hex-2-enoyl-CoA + FADH2 (R04751, EC 1.3.3.6, 1.3.8.7). Catalysed by acyl-CoA oxidase: DN745_08645; acyl-CoA dehydrogenase: DN745_17350.
22. trans-Hex-2-enoyl-CoA <=> (S)-Hydroxyhexanoyl-CoA. (S)-Hydroxyhexanoyl-CoA <=> trans-Hex-2-enoyl-CoA + H2O (R04749, EC 4.2.1.17). Catalysed by 3-hydroxyacyl-CoA dehydrogenase / enoyl-CoA hydratase / 3-hydroxybutyryl-CoA epimerase: fadJ.
23. (S)-Hydroxyhexanoyl-CoA <=> 3-Oxohexanoyl-CoA. (S)-Hydroxyhexanoyl-CoA + NAD+ <=> 3-Oxohexanoyl-CoA + NADH + H+ (R04748, EC 1.1.1.35). Catalysed by 3-hydroxyacyl-CoA dehydrogenase / enoyl-CoA hydratase / 3-hydroxybutyryl-CoA epimerase: fadJ; 3-hydroxyacyl-CoA dehydrogenase: DN745_13875.
24. 3-Oxohexanoyl-CoA <=> Butanoyl-CoA + Acetyl-CoA. Acetyl-CoA + Butanoyl-CoA <=> CoA + 3-Oxohexanoyl-CoA (R01177, EC 2.3.1.16, 2.3.1.9). Catalysed by acetyl-CoA C-acetyltransferase: DN745_11560; acetyl-CoA acyltransferase: DN745_00530, DN745_13880.
25. Butanoyl-CoA <=> Crotonoyl-CoA. Butanoyl-CoA + FAD <=> FADH2 + Crotonoyl-CoA (R01175, EC 1.3.3.6, 1.3.8.7). Catalysed by acyl-CoA oxidase: DN745_08645; acyl-CoA dehydrogenase: DN745_17350.
26. Crotonoyl-CoA <=> (S)-3-Hydroxybutanoyl-CoA. (S)-3-Hydroxybutanoyl-CoA <=> Crotonoyl-CoA + H2O (R03026, EC 4.2.1.150, 4.2.1.17). Catalysed by short-chain-enoyl-CoA hydratase: DN745_03755; 3-hydroxyacyl-CoA dehydrogenase / enoyl-CoA hydratase / 3-hydroxybutyryl-CoA epimerase: fadJ.
27. (S)-3-Hydroxybutanoyl-CoA <=> Acetoacetyl-CoA. (S)-3-Hydroxybutanoyl-CoA + NAD+ <=> Acetoacetyl-CoA + NADH + H+ (R01975, EC 1.1.1.35). Catalysed by 3-hydroxyacyl-CoA dehydrogenase / enoyl-CoA hydratase / 3-hydroxybutyryl-CoA epimerase: fadJ; 3-hydroxyacyl-CoA dehydrogenase: DN745_13875.
28. Acetoacetyl-CoA <=> Acetyl-CoA. 2 Acetyl-CoA <=> CoA + Acetoacetyl-CoA (R00238, EC 2.3.1.16, 2.3.1.9). Catalysed by acetyl-CoA C-acetyltransferase: DN745_11560; acetyl-CoA acyltransferase: DN745_00530, DN745_13880.

Tetrahydrofolate biosynthesis, GTP => THF (module M00126, complete in this genome)
1. GTP <=> Formamidopyrimidine nucleoside triphosphate. GTP + H2O <=> Formamidopyrimidine nucleoside triphosphate (R00428, EC 3.5.4.16). Catalysed by GTP cyclohydrolase IA: DN745_07530.
2. Formamidopyrimidine nucleoside triphosphate <=> 2,5-Diaminopyrimidine nucleoside triphosphate. Formamidopyrimidine nucleoside triphosphate + H2O <=> 2,5-Diaminopyrimidine nucleoside triphosphate + Formate (R05046, EC 3.5.4.16). Catalysed by GTP cyclohydrolase IA: DN745_07530.
3. 2,5-Diaminopyrimidine nucleoside triphosphate <=> 2,5-Diamino-6-(5'-triphosphoryl-3',4'-trihydroxy-2'-oxopentyl)-amino-4-oxopyrimidine (R05048, EC 3.5.4.16). Catalysed by GTP cyclohydrolase IA: DN745_07530.
4. 2,5-Diamino-6-(5'-triphosphoryl-3',4'-trihydroxy-2'-oxopentyl)-amino-4-oxopyrimidine <=> 7,8-Dihydroneopterin 3'-triphosphate. 7,8-Dihydroneopterin 3'-triphosphate + H2O <=> 2,5-Diamino-6-(5'-triphosphoryl-3',4'-trihydroxy-2'-oxopentyl)-amino-4-oxopyrimidine (R04639, EC 3.5.4.16). Catalysed by GTP cyclohydrolase IA: DN745_07530.
5. 7,8-Dihydroneopterin 3'-triphosphate <=> Dihydroneopterin phosphate. Reaction R04638.
6. Dihydroneopterin phosphate <=> 7,8-Dihydroneopterin. Reaction R04621.
Alternative to steps 5-6: 7,8-Dihydroneopterin 3'-triphosphate <=> 7,8-Dihydroneopterin. 7,8-Dihydroneopterin 3'-triphosphate + 3 H2O <=> 7,8-Dihydroneopterin + 3 Orthophosphate (R04620, EC 3.1.3.1). Catalysed by alkaline phosphatase: DN745_15420.
7. 7,8-Dihydroneopterin <=> 6-(Hydroxymethyl)-7,8-dihydropterin. 7,8-Dihydroneopterin <=> Glycolaldehyde + 6-(Hydroxymethyl)-7,8-dihydropterin (R03504, EC 4.1.2.25). Catalysed by 7,8-dihydroneopterin aldolase/epimerase/oxygenase: folB (DN745_16655).
8. 6-(Hydroxymethyl)-7,8-dihydropterin <=> 6-Hydroxymethyl-7,8-dihydropterin diphosphate. ATP + 6-(Hydroxymethyl)-7,8-dihydropterin <=> AMP + 6-Hydroxymethyl-7,8-dihydropterin diphosphate (R03503, EC 2.7.6.3). Catalysed by 2-amino-4-hydroxy-6-hydroxymethyldihydropteridine diphosphokinase: folK (DN745_10690).
9. From the product of step 7: 6-(Hydroxymethyl)-7,8-dihydropterin <=> Dihydropteroate. 6-(Hydroxymethyl)-7,8-dihydropterin + 4-Aminobenzoate <=> Dihydropteroate + H2O (R03066, EC 2.5.1.15). Catalysed by dihydropteroate synthase: folP (DN745_09120).
10. From the product of step 8: 6-Hydroxymethyl-7,8-dihydropterin diphosphate <=> Dihydropteroate. 6-Hydroxymethyl-7,8-dihydropterin diphosphate + 4-Aminobenzoate <=> Diphosphate + Dihydropteroate (R03067, EC 2.5.1.15). Catalysed by dihydropteroate synthase: folP.
11. Dihydropteroate <=> Dihydrofolate. ATP + Dihydropteroate + L-Glutamate <=> ADP + Orthophosphate + Dihydrofolate (R02237, EC 6.3.2.12, 6.3.2.17). Catalysed by dihydrofolate synthase / folylpolyglutamate synthase: DN745_08225.
12. Dihydrofolate <=> Tetrahydrofolate. Tetrahydrofolate + NAD+ <=> Dihydrofolate + NADH + H+ (R00936, EC 1.5.1.3). Catalysed by dihydrofolate reductase: DN745_02970. Alternatively: Tetrahydrofolate + NADP+ <=> Dihydrofolate + NADPH + H+ (R00939, EC 1.5.1.3). Catalysed by dihydrofolate reductase: DN745_02970.

Pentose phosphate pathway (Pentose phosphate cycle) (module M00004, complete in this genome)
1. beta-D-Glucose 6-phosphate <=> D-Glucono-1,5-lactone 6-phosphate. beta-D-Glucose 6-phosphate + NADP+ <=> D-Glucono-1,5-lactone 6-phosphate + NADPH + H+ (R02736, EC 1.1.1.363, 1.1.1.49). Catalysed by glucose-6-phosphate 1-dehydrogenase: zwf (DN745_05315). Alternatively: beta-D-Glucose 6-phosphate + NAD+ <=> D-Glucono-1,5-lactone 6-phosphate + NADH + H+ (R10907, EC 1.1.1.363). Catalysed by glucose-6-phosphate 1-dehydrogenase: zwf.
2. D-Glucono-1,5-lactone 6-phosphate <=> 6-Phospho-D-gluconate. D-Glucono-1,5-lactone 6-phosphate + H2O <=> 6-Phospho-D-gluconate (R02035, EC 3.1.1.31). Catalysed by 6-phosphogluconolactonase: pgl (DN745_05320).
3. 6-Phospho-D-gluconate <=> D-Ribulose 5-phosphate. 6-Phospho-D-gluconate + NADP+ <=> D-Ribulose 5-phosphate + CO2 + NADPH + H+ (R01528, EC 1.1.1.44). Catalysed by 6-phosphogluconate dehydrogenase: DN745_05310. Alternatively: 6-Phospho-D-gluconate + NAD+ <=> D-Ribulose 5-phosphate + CO2 + NADH + H+ (R10221, EC 1.1.1.343). Catalysed by 6-phosphogluconate dehydrogenase: DN745_05310.
4. D-Ribulose 5-phosphate <=> D-Xylulose 5-phosphate (R01529, EC 5.1.3.1). Catalysed by ribulose-phosphate 3-epimerase: rpe (DN745_07960).
5. From the product of step 3: D-Ribulose 5-phosphate <=> D-Ribose 5-phosphate. D-Ribose 5-phosphate <=> D-Ribulose 5-phosphate (R01056, EC 5.3.1.6). Catalysed by ribose 5-phosphate isomerase B: DN745_05305, rpiB (DN745_07000).
6. D-Ribose 5-phosphate + D-Xylulose 5-phosphate <=> Sedoheptulose 7-phosphate + D-Glyceraldehyde 3-phosphate. Sedoheptulose 7-phosphate + D-Glyceraldehyde 3-phosphate <=> D-Ribose 5-phosphate + D-Xylulose 5-phosphate (R01641, EC 2.2.1.1). Catalysed by transketolase: tkt (DN745_01755).
7. Sedoheptulose 7-phosphate + D-Glyceraldehyde 3-phosphate <=> D-Erythrose 4-phosphate + D-Fructose 6-phosphate (R08575, EC 2.2.1.2). Catalysed by transaldolase: fsa (DN745_06780).
8. D-Erythrose 4-phosphate + D-Xylulose 5-phosphate <=> D-Fructose 6-phosphate + D-Glyceraldehyde 3-phosphate. D-Fructose 6-phosphate + D-Glyceraldehyde 3-phosphate <=> D-Erythrose 4-phosphate + D-Xylulose 5-phosphate (R01067, EC 2.2.1.1). Catalysed by transketolase: tkt.
9. D-Fructose 6-phosphate <=> alpha-D-Glucose 6-phosphate. alpha-D-Glucose 6-phosphate <=> D-Fructose 6-phosphate (R13199, EC 5.3.1.9). Catalysed by glucose-6-phosphate isomerase: DN745_08305.
10. alpha-D-Glucose 6-phosphate <=> beta-D-Glucose 6-phosphate (R02739, EC 5.3.1.9). Catalysed by glucose-6-phosphate isomerase: DN745_08305.

Citrate cycle (TCA cycle, Krebs cycle) (module M00009, complete in this genome)
1. Acetyl-CoA + Oxaloacetate <=> Citrate. Citrate + CoA <=> Acetyl-CoA + H2O + Oxaloacetate (R00351, EC 2.3.3.1). Catalysed by citrate synthase: DN745_06925.
2. Citrate <=> Isocitrate. Citrate <=> cis-Aconitate + H2O (R01325, EC 4.2.1.3). Catalysed by aconitate hydratase: DN745_13540, acnA (DN745_15595). Then: Isocitrate <=> cis-Aconitate + H2O (R01900, EC 4.2.1.3). Catalysed by aconitate hydratase: DN745_13540, acnA. Alternatively: Citrate <=> Isocitrate (R01324, EC 4.2.1.3). Catalysed by aconitate hydratase: DN745_13540, acnA.
3. Isocitrate <=> 2-Oxoglutarate. Isocitrate + NADP+ <=> Oxalosuccinate + NADPH + H+ (R01899, EC 1.1.1.42). Catalysed by isocitrate dehydrogenase: DN745_12525. Then: Oxalosuccinate <=> 2-Oxoglutarate + CO2 (R00268, EC 1.1.1.42). Catalysed by isocitrate dehydrogenase: DN745_12525. Alternatively: Isocitrate + NADP+ <=> 2-Oxoglutarate + CO2 + NADPH + H+ (R00267, EC 1.1.1.42). Catalysed by isocitrate dehydrogenase: DN745_12525.
4. 2-Oxoglutarate + Enzyme N6-(lipoyl)lysine => [Dihydrolipoyllysine-residue succinyltransferase] S-succinyldihydrolipoyllysine. 2-Oxoglutarate + Thiamin diphosphate <=> 3-Carboxy-1-hydroxypropyl-ThPP + CO2 (R00621, EC 1.2.4.2). Catalysed by 2-oxoglutarate dehydrogenase E1 component: DN745_11270. Then: 3-Carboxy-1-hydroxypropyl-ThPP + Enzyme N6-(lipoyl)lysine <=> [Dihydrolipoyllysine-residue succinyltransferase] S-succinyldihydrolipoyllysine + Thiamin diphosphate (R03316, EC 1.2.4.2). Catalysed by 2-oxoglutarate dehydrogenase E1 component: DN745_11270. Alternatively: 2-Oxoglutarate + Enzyme N6-(lipoyl)lysine <=> [Dihydrolipoyllysine-residue succinyltransferase] S-succinyldihydrolipoyllysine + CO2 (R01700, EC 1.2.4.2). Catalysed by 2-oxoglutarate dehydrogenase E1 component: DN745_11270.
5. [Dihydrolipoyllysine-residue succinyltransferase] S-succinyldihydrolipoyllysine => Succinyl-CoA + Enzyme N6-(dihydrolipoyl)lysine. Succinyl-CoA + Enzyme N6-(dihydrolipoyl)lysine <=> CoA + [Dihydrolipoyllysine-residue succinyltransferase] S-succinyldihydrolipoyllysine (R02570, EC 2.3.1.61). Catalysed by 2-oxoglutarate dehydrogenase E2 component (dihydrolipoamide succinyltransferase): DN745_14800.
6. Enzyme N6-(dihydrolipoyl)lysine <=> Enzyme N6-(lipoyl)lysine. Enzyme N6-(dihydrolipoyl)lysine + NAD+ <=> Enzyme N6-(lipoyl)lysine + NADH + H+ (R07618, EC 1.8.1.4). Catalysed by dihydrolipoyl dehydrogenase: DN745_02610, lpdA (DN745_14805), lpdA (DN745_16365).
7. Succinyl-CoA <=> Succinate. ATP + Succinate + CoA <=> ADP + Orthophosphate + Succinyl-CoA (R00405, EC 6.2.1.5). Catalysed by succinyl-CoA synthetase alpha subunit: DN745_07390; succinyl-CoA synthetase beta subunit: DN745_07385.
8. Succinate <=> Fumarate. Quinone + Succinate <=> Hydroquinone + Fumarate (R02164, EC 1.3.5.1). Catalysed by succinate dehydrogenase flavoprotein subunit: DN745_13905; succinate dehydrogenase iron-sulfur subunit: DN745_13900; succinate dehydrogenase cytochrome b subunit: DN745_13910.
9. Fumarate <=> (S)-Malate. (S)-Malate <=> Fumarate + H2O (R01082, EC 4.2.1.2). Catalysed by fumarate hydratase, class II: fumC (DN745_12095).
10. (S)-Malate <=> Oxaloacetate. (S)-Malate + NAD+ <=> Oxaloacetate + NADH + H+ (R00342, EC 1.1.1.37). Catalysed by malate dehydrogenase: DN745_00380.

Heme biosynthesis, plants and bacteria, glutamate => heme (module M00121, complete in this genome)
1. L-Glutamate <=> L-Glutamyl-tRNA(Glu). tRNA(Glu) + L-Glutamate + ATP <=> L-Glutamyl-tRNA(Glu) + Diphosphate + AMP (R05578, EC 6.1.1.17). Catalysed by glutamyl-tRNA synthetase: DN745_06090, gluQ (DN745_16110).
2. L-Glutamyl-tRNA(Glu) <=> (S)-4-Amino-5-oxopentanoate. L-Glutamyl-tRNA(Glu) + NADPH + H+ <=> (S)-4-Amino-5-oxopentanoate + tRNA(Glu) + NADP+ (R04109, EC 1.2.1.70). Catalysed by glutamyl-tRNA reductase: DN745_09530.
3. (S)-4-Amino-5-oxopentanoate <=> 5-Aminolevulinate. 5-Aminolevulinate <=> (S)-4-Amino-5-oxopentanoate (R02272, EC 5.4.3.8). Catalysed by glutamate-1-semialdehyde 2,1-aminomutase: hemL (DN745_09580).
4. 5-Aminolevulinate <=> Porphobilinogen. 2 5-Aminolevulinate <=> Porphobilinogen + 2 H2O (R00036, EC 4.2.1.24). Catalysed by porphobilinogen synthase: DN745_09565.
5. Porphobilinogen <=> Hydroxymethylbilane. 4 Porphobilinogen + H2O <=> Hydroxymethylbilane + 4 Ammonia (R00084, EC 2.5.1.61). Catalysed by hydroxymethylbilane synthase: DN745_09535.
6. Hydroxymethylbilane <=> Uroporphyrinogen III. Hydroxymethylbilane <=> Uroporphyrinogen III + H2O (R03165, EC 4.2.1.75). Catalysed by uroporphyrinogen-III synthase: DN745_09540.
7. Uroporphyrinogen III <=> Coproporphyrinogen III. Uroporphyrinogen III <=> Coproporphyrinogen III + 4 CO2 (R03197, EC 4.1.1.37). Catalysed by uroporphyrinogen decarboxylase: DN745_09555.
8. Coproporphyrinogen III <=> Protoporphyrinogen IX. Coproporphyrinogen III + Oxygen <=> Protoporphyrinogen IX + 2 CO2 + 2 H2O (R03220, EC 1.3.3.3). Catalysed by coproporphyrinogen III oxidase: DN745_08185. Alternatively: Coproporphyrinogen III + 2 S-Adenosyl-L-methionine <=> Protoporphyrinogen IX + 2 CO2 + 2 L-Methionine + 2 5'-Deoxyadenosine (R06895, EC 1.3.98.3). Catalysed by oxygen-independent coproporphyrinogen III oxidase: hemN (DN745_05695).
9. Protoporphyrinogen IX <=> Protoporphyrin. Protoporphyrinogen IX + 3 Oxygen <=> Protoporphyrin + 3 Hydrogen peroxide (R03222, EC 1.3.3.4). Catalysed by protoporphyrinogen/coproporphyrinogen III oxidase: hemG (DN745_09560). Alternatively: Protoporphyrinogen IX + 3 Acceptor <=> Protoporphyrin + 3 Reduced acceptor (R12605, EC 1.3.99.-). Catalysed by protoporphyrinogen IX oxidase: DN745_16615.
10. Protoporphyrin <=> Heme. Protoporphyrin + Fe2+ <=> Heme + 2 H+ (R00310, EC 4.98.1.1). Catalysed by protoporphyrin/coproporphyrin ferrochelatase: DN745_09575.

Glycolysis (Embden-Meyerhof pathway), glucose => pyruvate (module M00001, complete in this genome)
1. alpha-D-Glucose <=> alpha-D-Glucose 6-phosphate. ATP + alpha-D-Glucose <=> ADP + alpha-D-Glucose 6-phosphate (R01786, EC 2.7.1.2). Catalysed by glucokinase: DN745_18045.
2. alpha-D-Glucose 6-phosphate <=> D-Fructose 6-phosphate. Reaction R13199 (DN745_08305), as in step 9 of module M00004.
3. D-Fructose 6-phosphate <=> D-Fructose 1,6-bisphosphate. ATP + D-Fructose 6-phosphate <=> ADP + D-Fructose 1,6-bisphosphate (R00756, EC 2.7.1.11). Catalysed by ATP-dependent phosphofructokinase / diphosphate-dependent phosphofructokinase: DN745_01600, DN745_14400.
4. D-Fructose 1,6-bisphosphate <=> Glycerone phosphate + D-Glyceraldehyde 3-phosphate (R01068, EC 4.1.2.13). Catalysed by fructose-bisphosphate aldolase, class I: DN745_09740.
5. Glycerone phosphate <=> D-Glyceraldehyde 3-phosphate. D-Glyceraldehyde 3-phosphate <=> Glycerone phosphate (R01015, EC 5.3.1.1). Catalysed by triosephosphate isomerase (TIM): DN745_18795.
6. D-Glyceraldehyde 3-phosphate <=> 3-Phospho-D-glyceroyl phosphate. D-Glyceraldehyde 3-phosphate + Orthophosphate + NAD+ <=> 3-Phospho-D-glyceroyl phosphate + NADH + H+ (R01061, EC 1.2.1.12). Catalysed by glyceraldehyde 3-phosphate dehydrogenase (phosphorylating): gap (DN745_18785).
7. 3-Phospho-D-glyceroyl phosphate <=> 3-Phospho-D-glycerate. ATP + 3-Phospho-D-glycerate <=> ADP + 3-Phospho-D-glyceroyl phosphate (R01512, EC 2.7.2.3). Catalysed by phosphoglycerate kinase: pgk (DN745_18790).
8. 3-Phospho-D-glycerate <=> 2-Phospho-D-glycerate. 2-Phospho-D-glycerate <=> 3-Phospho-D-glycerate (R01518, EC 5.4.2.12). Catalysed by 2,3-bisphosphoglycerate-independent phosphoglycerate mutase: DN745_05250.
9. 2-Phospho-D-glycerate <=> Phosphoenolpyruvate. 2-Phospho-D-glycerate <=> Phosphoenolpyruvate + H2O (R00658, EC 4.2.1.11). Catalysed by enolase 1/2/3: eno (DN745_05585).
10. Phosphoenolpyruvate <=> Pyruvate. ATP + Pyruvate <=> ADP + Phosphoenolpyruvate (R00200, EC 2.7.1.40). Catalysed by pyruvate kinase: pyk (DN745_08295).

Arginine biosynthesis, glutamate => acetylcitrulline => arginine (module M00845, complete in this genome)
1. L-Glutamate <=> N-Acetyl-L-glutamate. Acetyl-CoA + L-Glutamate <=> CoA + N-Acetyl-L-glutamate (R00259, EC 2.3.1.1). Catalysed by bifunctional N-acetylglutamate synthase/kinase: DN745_16940.
2. N-Acetyl-L-glutamate <=> N-Acetyl-L-glutamate 5-phosphate. ATP + N-Acetyl-L-glutamate <=> ADP + N-Acetyl-L-glutamate 5-phosphate (R02649, EC 2.7.2.8). Catalysed by bifunctional N-acetylglutamate synthase/kinase: DN745_16940.
3. N-Acetyl-L-glutamate 5-phosphate <=> N-Acetyl-L-glutamate 5-semialdehyde. N-Acetyl-L-glutamate 5-semialdehyde + Orthophosphate + NADP+ <=> N-Acetyl-L-glutamate 5-phosphate + NADPH + H+ (R03443, EC 1.2.1.38). Catalysed by N-acetyl-gamma-glutamyl-phosphate reductase: DN745_16935.
4. N-Acetyl-L-glutamate 5-semialdehyde <=> N-Acetylornithine. N-Acetylornithine + 2-Oxoglutarate <=> N-Acetyl-L-glutamate 5-semialdehyde + L-Glutamate (R02283, EC 2.6.1.11). Catalysed by acetylornithine/N-succinyldiaminopimelate aminotransferase: DN745_13580.
5. N-Acetylornithine + Carbamoyl phosphate <=> N-Acetyl-L-citrulline. Carbamoyl phosphate + N-Acetylornithine <=> Orthophosphate + N-Acetyl-L-citrulline (R07245, EC 2.1.3.9). Catalysed by N-acetylornithine carbamoyltransferase: DN745_16955.
6. N-Acetyl-L-citrulline <=> L-Citrulline. N-Acetyl-L-citrulline + H2O <=> Acetate + L-Citrulline (R09107, EC 3.5.1.16). Catalysed by acetylornithine deacetylase: DN745_16945.
7. L-Citrulline + L-Aspartate <=> N-(L-Arginino)succinate. ATP + L-Citrulline + L-Aspartate <=> AMP + Diphosphate + N-(L-Arginino)succinate (R01954, EC 6.3.4.5). Catalysed by argininosuccinate synthase: DN745_16950.
8. N-(L-Arginino)succinate <=> L-Arginine + Fumarate. N-(L-Arginino)succinate <=> Fumarate + L-Arginine (R01086, EC 4.3.2.1). Catalysed by argininosuccinate lyase: argH (DN745_16930).

Lysine biosynthesis, DAP dehydrogenase pathway, aspartate => lysine (module M00526, complete in this genome)
1. L-Aspartate <=> 4-Phospho-L-aspartate. ATP + L-Aspartate <=> ADP + 4-Phospho-L-aspartate (R00480, EC 2.7.2.4). Catalysed by aspartate kinase: DN745_10880; bifunctional aspartokinase / homoserine dehydrogenase 1: DN745_16500; bifunctional diaminopimelate decarboxylase / aspartate kinase: DN745_14090.
2. 4-Phospho-L-aspartate <=> L-Aspartate 4-semialdehyde. L-Aspartate 4-semialdehyde + Orthophosphate + NADP+ <=> 4-Phospho-L-aspartate + NADPH + H+ (R02291, EC 1.2.1.11). Catalysed by aspartate-semialdehyde dehydrogenase: DN745_00145.
3. L-Aspartate 4-semialdehyde <=> (2S,4S)-4-Hydroxy-2,3,4,5-tetrahydrodipicolinate. L-Aspartate 4-semialdehyde + Pyruvate <=> (2S,4S)-4-Hydroxy-2,3,4,5-tetrahydrodipicolinate + H2O (R10147, EC 4.3.3.7). Catalysed by 4-hydroxy-tetrahydrodipicolinate synthase: DN745_09915.
4. (2S,4S)-4-Hydroxy-2,3,4,5-tetrahydrodipicolinate <=> 2,3,4,5-Tetrahydrodipicolinate. 2,3,4,5-Tetrahydrodipicolinate + NAD+ + H2O <=> (2S,4S)-4-Hydroxy-2,3,4,5-tetrahydrodipicolinate + NADH + H+ (R04198, EC 1.17.1.8). Catalysed by 4-hydroxy-tetrahydrodipicolinate reductase: DN745_09920. Alternatively: 2,3,4,5-Tetrahydrodipicolinate + NADP+ + H2O <=> (2S,4S)-4-Hydroxy-2,3,4,5-tetrahydrodipicolinate + NADPH + H+ (R04199, EC 1.17.1.8). Catalysed by 4-hydroxy-tetrahydrodipicolinate reductase: DN745_09920.
5. 2,3,4,5-Tetrahydrodipicolinate <=> L-2-Amino-6-oxoheptanedioate. L-2-Amino-6-oxoheptanedioate <=> 2,3,4,5-Tetrahydrodipicolinate + H2O (R04336). Non-enzymatic.
6. L-2-Amino-6-oxoheptanedioate <=> meso-2,6-Diaminoheptanedioate. meso-2,6-Diaminoheptanedioate + NADP+ + H2O <=> L-2-Amino-6-oxoheptanedioate + Ammonia + NADPH + H+ (R02755, EC 1.4.1.16). Catalysed by diaminopimelate dehydrogenase: DN745_12495.
7. meso-2,6-Diaminoheptanedioate <=> L-Lysine. meso-2,6-Diaminoheptanedioate <=> L-Lysine + CO2 (R00451, EC 4.1.1.20). Catalysed by bifunctional diaminopimelate decarboxylase / aspartate kinase: DN745_14090.

UDP-MurNAc biosynthesis, Fru-6P => UDP-MurNAc (module M00995, complete in this genome)
1. D-Fructose 6-phosphate <=> D-Glucosamine 6-phosphate. L-Glutamine + D-Fructose 6-phosphate <=> L-Glutamate + D-Glucosamine 6-phosphate (R00768, EC 2.6.1.16). Catalysed by glutamine---fructose-6-phosphate transaminase (isomerizing): glmS (DN745_18765).
2. D-Glucosamine 6-phosphate <=> alpha-D-Glucosamine 1-phosphate. alpha-D-Glucosamine 1-phosphate <=> D-Glucosamine 6-phosphate (R02060, EC 5.4.2.10). Catalysed by phosphoglucosamine mutase: DN745_09135.
3. alpha-D-Glucosamine 1-phosphate <=> N-Acetyl-alpha-D-glucosamine 1-phosphate. Acetyl-CoA + alpha-D-Glucosamine 1-phosphate <=> CoA + N-Acetyl-alpha-D-glucosamine 1-phosphate (R05332, EC 2.3.1.157). Catalysed by bifunctional UDP-N-acetylglucosamine pyrophosphorylase / glucosamine-1-phosphate N-acetyltransferase: glmU (DN745_15790).
4. N-Acetyl-alpha-D-glucosamine 1-phosphate <=> UDP-N-acetyl-alpha-D-glucosamine. UTP + N-Acetyl-alpha-D-glucosamine 1-phosphate <=> Diphosphate + UDP-N-acetyl-alpha-D-glucosamine (R00416, EC 2.7.7.23). Catalysed by bifunctional UDP-N-acetylglucosamine pyrophosphorylase / glucosamine-1-phosphate N-acetyltransferase: glmU.
5. UDP-N-acetyl-alpha-D-glucosamine <=> UDP-N-acetyl-3-(1-carboxyvinyl)-D-glucosamine. Phosphoenolpyruvate + UDP-N-acetyl-alpha-D-glucosamine <=> UDP-N-acetyl-3-(1-carboxyvinyl)-D-glucosamine + Orthophosphate (R00660, EC 2.5.1.7). Catalysed by UDP-N-acetylglucosamine 1-carboxyvinyltransferase: murA (DN745_05190).
6. UDP-N-acetyl-3-(1-carboxyvinyl)-D-glucosamine <=> UDP-N-acetylmuramate. UDP-N-acetylmuramate + NAD+ <=> UDP-N-acetyl-3-(1-carboxyvinyl)-D-glucosamine + NADH + H+ (R03191, EC 1.3.1.98). Catalysed by UDP-N-acetylmuramate dehydrogenase: DN745_05010. Alternatively: UDP-N-acetylmuramate + NADP+ <=> UDP-N-acetyl-3-(1-carboxyvinyl)-D-glucosamine + NADPH + H+ (R03192, EC 1.3.1.98). Catalysed by UDP-N-acetylmuramate dehydrogenase: DN745_05010.

Glyoxylate cycle (module M00012, complete in this genome)
1. Acetyl-CoA + Oxaloacetate <=> Citrate. Reaction R00351 (DN745_06925), as in step 1 of module M00009.
2. Citrate <=> cis-Aconitate. Reaction R01325 (DN745_13540, acnA), as in step 2 of module M00009.
3. cis-Aconitate <=> Isocitrate. Reaction R01900 (DN745_13540, acnA), as in step 2 of module M00009.
4. Isocitrate <=> Glyoxylate. Isocitrate <=> Succinate + Glyoxylate (R00479, EC 4.1.3.1). Catalysed by isocitrate/methylisocitrate lyase: DN745_18290.
5. Acetyl-CoA + Glyoxylate <=> (S)-Malate. (S)-Malate + CoA <=> Acetyl-CoA + H2O + Glyoxylate (R00472, EC 2.3.3.9). Catalysed by malate synthase: DN745_02135, DN745_18295.
6. (S)-Malate <=> Oxaloacetate. Reaction R00342 (DN745_00380), as in step 10 of module M00009.

Threonine biosynthesis, aspartate => homoserine => threonine (module M00018, complete in this genome)
1. L-Aspartate <=> 4-Phospho-L-aspartate. Reaction R00480 (DN745_10880, DN745_16500, DN745_14090), as in step 1 of module M00526.
2. 4-Phospho-L-aspartate <=> L-Aspartate 4-semialdehyde. Reaction R02291 (DN745_00145), as in step 2 of module M00526.
3. L-Aspartate 4-semialdehyde <=> L-Homoserine. L-Homoserine + NAD+ <=> L-Aspartate 4-semialdehyde + NADH + H+ (R01773, EC 1.1.1.3). Catalysed by bifunctional aspartokinase / homoserine dehydrogenase 1: DN745_16500. Alternatively: L-Homoserine + NADP+ <=> L-Aspartate 4-semialdehyde + NADPH + H+ (R01775, EC 1.1.1.3). Catalysed by bifunctional aspartokinase / homoserine dehydrogenase 1: DN745_16500.
4. L-Homoserine <=> O-Phospho-L-homoserine. ATP + L-Homoserine <=> ADP + O-Phospho-L-homoserine (R01771, EC 2.7.1.39). Catalysed by homoserine kinase: DN745_16495.
5. O-Phospho-L-homoserine <=> L-Threonine. O-Phospho-L-homoserine + H2O <=> L-Threonine + Orthophosphate (R01466, EC 4.2.3.1). Catalysed by threonine synthase: DN745_16490.

Lycopene biosynthesis, geranylgeranyl-PP => lycopene (module M00097, complete in this genome)
1. Geranylgeranyl diphosphate <=> Prephytoene diphosphate. 2 Geranylgeranyl diphosphate <=> Diphosphate + Prephytoene diphosphate (R02065, EC 2.5.1.32). Catalysed by 15-cis-phytoene synthase: DN745_03175.
2. Prephytoene diphosphate <=> 15-cis-Phytoene. Prephytoene diphosphate <=> Diphosphate + 15-cis-Phytoene (R04218, EC 2.5.1.32). Catalysed by 15-cis-phytoene synthase: DN745_03175.
3. 15-cis-Phytoene <=> 15,9'-dicis-Phytofluene. Reaction R09653.
4. 15,9'-dicis-Phytofluene <=> 9,15,9'-tricis-zeta-Carotene. Reaction R09654.
5. 9,15,9'-tricis-zeta-Carotene <=> 9,9'-dicis-zeta-Carotene. Reaction R09655.
6. 9,9'-dicis-zeta-Carotene <=> 7,9,9'-tricis-Neurosporene. Reaction R09656.
7. 7,9,9'-tricis-Neurosporene <=> 7,9,7',9'-tetracis-Lycopene. Reaction R09658.
8. 7,9,7',9'-tetracis-Lycopene <=> Lycopene. Reaction R07512.
9. From the product of step 2: 15-cis-Phytoene <=> all-trans-Phytofluene. 15-cis-Phytoene + Acceptor <=> all-trans-Phytofluene + Reduced acceptor (R09692, EC 1.3.99.28, 1.3.99.29, 1.3.99.31). Catalysed by phytoene desaturase: DN745_03180.
10. all-trans-Phytofluene <=> all-trans-zeta-Carotene. all-trans-Phytofluene + Acceptor <=> all-trans-zeta-Carotene + Reduced acceptor (R04787, EC 1.3.99.28, 1.3.99.29, 1.3.99.31). Catalysed by phytoene desaturase: DN745_03180.
11. all-trans-zeta-Carotene <=> all-trans-Neurosporene. all-trans-zeta-Carotene + Reduced acceptor + Oxygen <=> all-trans-Neurosporene + 2 H2O + Acceptor (R04798, EC 1.3.99.26, 1.3.99.28, 1.3.99.31). Catalysed by phytoene desaturase: DN745_03180.
12. all-trans-Neurosporene <=> Lycopene. all-trans-Neurosporene + Reduced acceptor + Oxygen <=> Lycopene + Acceptor + 2 H2O (R04800, EC 1.3.99.26, 1.3.99.31). Catalysed by phytoene desaturase: DN745_03180.

Adenine ribonucleotide degradation, AMP => Urate (module M00958, complete in this genome)
1. AMP <=> IMP. Reaction R00181.
2. IMP <=> Inosine. IMP + H2O <=> Inosine + Orthophosphate (R01126, EC 3.1.3.5). Catalysed by 5'-nucleotidase: DN745_05195, DN745_12975; 5'/3'-nucleotidase: DN745_10015.
3. From the substrate of step 1: AMP <=> Adenosine. AMP + H2O <=> Adenosine + Orthophosphate (R00183, EC 3.1.3.5). Catalysed by 5'-nucleotidase: DN745_05195, DN745_12975; 5'/3'-nucleotidase: DN745_10015.
4. Adenosine <=> Inosine. Adenosine + H2O <=> Inosine + Ammonia (R01560, EC 3.5.4.4). Catalysed by adenosine deaminase: add (DN745_15785).
5. Inosine <=> Hypoxanthine. Inosine + Orthophosphate <=> Hypoxanthine + alpha-D-Ribose 1-phosphate (R01863, EC 2.4.2.1). Catalysed by purine-nucleoside phosphorylase: DN745_16345.
6. Hypoxanthine <=> Xanthine. Hypoxanthine + NAD+ + H2O <=> Xanthine + NADH + H+ (R01768, EC 1.17.1.4). Catalysed by xanthine dehydrogenase small subunit: DN745_01300; xanthine dehydrogenase large subunit: DN745_01305.
7. Xanthine <=> Urate. Xanthine + NAD+ + H2O <=> Urate + NADH + H+ (R02103, EC 1.17.1.4). Catalysed by xanthine dehydrogenase small subunit: DN745_01300; xanthine dehydrogenase large subunit: DN745_01305.

Pyrimidine ribonucleotide biosynthesis, UMP => UDP/UTP,CDP/CTP (module M00052, complete in this genome)
1. UMP <=> UDP. ATP + UMP <=> ADP + UDP (R00158, EC 2.7.4.22). Catalysed by uridylate kinase: DN745_07065.
2. UDP <=> UTP. ATP + UDP <=> ADP + UTP (R00156, EC 2.7.4.6). Catalysed by nucleoside-diphosphate kinase: DN745_07395.
3. UTP <=> CTP. ATP + UTP + Ammonia <=> ADP + Orthophosphate + CTP (R00571, EC 6.3.4.2). Catalysed by CTP synthase: pyrG (DN745_09005). Alternatively: ATP + UTP + L-Glutamine + H2O <=> ADP + Orthophosphate + CTP + L-Glutamate (R00573, EC 6.3.4.2). Catalysed by CTP synthase: pyrG.
4. CTP <=> CDP. ATP + CDP <=> ADP + CTP (R00570, EC 2.7.4.6). Catalysed by nucleoside-diphosphate kinase: DN745_07395.

NAD biosynthesis, aspartate => quinolinate => NAD (module M00115, complete in this genome)
1. L-Aspartate <=> Iminoaspartate. L-Aspartate + Oxygen <=> Iminoaspartate + Hydrogen peroxide (R00481, EC 1.4.3.16). Catalysed by L-aspartate oxidase: DN745_05675.
2. Iminoaspartate <=> Quinolinate. Quinolinate + 2 H2O + Orthophosphate <=> Iminoaspartate + Glycerone phosphate (R04292, EC 2.5.1.72). Catalysed by quinolinate synthase: DN745_05670.
3. Quinolinate <=> Nicotinate D-ribonucleotide. Nicotinate D-ribonucleotide + Diphosphate + CO2 <=> Quinolinate + 5-Phospho-alpha-D-ribose 1-diphosphate (R03348, EC 2.4.2.19). Catalysed by nicotinate-nucleotide pyrophosphorylase (carboxylating): nadC (DN745_16010).
4. Nicotinate D-ribonucleotide <=> Deamino-NAD+. ATP + Nicotinate D-ribonucleotide <=> Diphosphate + Deamino-NAD+ (R03005, EC 2.7.7.1, 2.7.7.18). Catalysed by nicotinate-nucleotide adenylyltransferase: nadD (DN745_14320); HTH-type transcriptional regulator, transcriptional repressor of NAD biosynthesis genes: DN745_05750.
5. Deamino-NAD+ <=> NAD+. ATP + Deamino-NAD+ + L-Glutamine + H2O <=> AMP + Diphosphate + NAD+ + L-Glutamate (R00257, EC 6.3.5.1). Catalysed by NAD+ synthase (glutamine-hydrolysing): DN745_18895.

Coenzyme A biosynthesis, pantothenate => CoA (module M00120, complete in this genome)
1. Pantothenate <=> D-4'-Phosphopantothenate. ATP + Pantothenate <=> ADP + D-4'-Phosphopantothenate (R03018, EC 2.7.1.33). Catalysed by type III pantothenate kinase: DN745_11780.
2. D-4'-Phosphopantothenate <=> (R)-4'-Phosphopantothenoyl-L-cysteine. CTP + D-4'-Phosphopantothenate + L-Cysteine <=> CMP + Diphosphate + (R)-4'-Phosphopantothenoyl-L-cysteine (R04231, EC 6.3.2.5). Catalysed by phosphopantothenoylcysteine decarboxylase / phosphopantothenate---cysteine ligase: coaBC (DN745_01630).
3. (R)-4'-Phosphopantothenoyl-L-cysteine <=> Pantetheine 4'-phosphate. (R)-4'-Phosphopantothenoyl-L-cysteine <=> Pantetheine 4'-phosphate + CO2 (R03269, EC 4.1.1.36). Catalysed by phosphopantothenoylcysteine decarboxylase / phosphopantothenate---cysteine ligase: coaBC.
4. Pantetheine 4'-phosphate <=> Dephospho-CoA. ATP + Pantetheine 4'-phosphate <=> Diphosphate + Dephospho-CoA (R03035, EC 2.7.7.3). Catalysed by pantetheine-phosphate adenylyltransferase: DN745_00305.
5. Dephospho-CoA <=> CoA. ATP + Dephospho-CoA <=> ADP + CoA (R00130, EC 2.7.1.24). Catalysed by dephospho-CoA kinase: DN745_07585.

Molybdenum cofactor biosynthesis, GTP => molybdenum cofactor (module M00880, complete in this genome)
1. GTP <=> (8S)-3',8-Cyclo-7,8-dihydroguanosine 5'-triphosphate. GTP + S-Adenosyl-L-methionine + Reduced acceptor <=> (8S)-3',8-Cyclo-7,8-dihydroguanosine 5'-triphosphate + 5'-Deoxyadenosine + L-Methionine + Acceptor (R09394, EC 4.1.99.22). Catalysed by GTP 3',8-cyclase: DN745_11370.
